One subsystem of Staphylococcus_warneri (RamanLab/Metabolic-Modelling-of-the-ISS-Microbiome), a genome-scale metabolic model of Staphylococcus warneri: 7 reactions and 4 genes.
The model file names no subsystems; reactions are grouped by the subsystem or pathway that their identifiers have in BiGG, VMH, KEGG or MetaCyc, so a group may be only a fragment of its pathway.

- H2O + Bactoprenyl diphosphate → Phosphate + 2 H+ + Undecaprenylphosphate in the cytosol. Undecaprenyl-diphosphate phosphohydrolase (EC 3.6.1.27), encoded by D3P10_RS10545.
- Undecaprenylphosphate + UDPMurAc(oyl-L-Ala-D-gamma-Glu-L-Lys-D-Ala-D-Ala) ⇌ UMP + MurAc(oyl-L-Ala-D-gamma-Glu-L-Lys-D-Ala-D-Ala)-diphospho- undecaprenol in the cytosol. UDPMurAc(oyl-L-Ala-D-gamma-Glu-L-Lys-D-Ala-D-Ala):undecaprenyl-phosphate phospho-N-acetylmuramoyl-pentapeptide-transferase (EC 2.7.8.13), encoded by mraY.
- Undecaprenylphosphate + UDP-N-acetylmuramoyl-L-alanyl-D-glutamyl-6-carboxy-L-lysyl-D-alanyl- D-alanine ⇌ UMP + Undecaprenyl-diphospho-N-acetylmuramoyl-L-alanyl-D-glutamyl-meso-2-6-diaminopimeloyl-D-alanyl-D-alanine in the cytosol. UDP-N-acetylmuramoyl-L-alanyl-gamma-D-glutamyl-meso-2,6-diaminopimeloyl-D-alanyl-D-alanine:undecaprenyl-phosphate phospho-N-acetylmuramoyl-pentapeptide-transferase (EC 2.7.8.13), encoded by mraY.
- UDP-N-acetylglucosamine + Undecaprenyl-diphospho-N-acetylmuramoyl-L-alanyl-D-glutamyl-meso-2-6-diaminopimeloyl-D-alanyl-D-alanine ⇌ UDP + Undecaprenyl-diphospho-N-acetylmuramoyl--N-acetylglucosamine-L-ala-D-glu-meso-2-6-diaminopimeloyl-D-ala-D-ala in the cytosol. UDP-N-acetyl-D-glucosamine:undecaprenyl-diphospho-N-acetylmuramoyl-L-alanyl-gamma-D-glutamyl-meso-2,6-diaminopimeloyl-D-alanyl-D-alanine 4-beta-N-acetylglucosaminlytransferase (EC 2.4.1.227), encoded by D3P10_RS06880.
- ATP + NH3 + Undecaprenyl-diphospho-N-acetylmuramoyl--N-acetylglucosamine-L-ala-D-glu-meso-2-6-diaminopimeloyl-D-ala-D-ala → ADP + Phosphate + H+ + Undecaprenyl-diphospho-N-acetylmuramoyl-(N-acetylglucosamine)-L-alanyl-D-glutaminyl-meso-2,6-diaminopimeloyl-D-alanyl-D-alanine in the cytosol. Undecaprenyl-diphospho-N-acetylmuramoyl-(N-acetylglucosamine)- (EC 6.3.1.2), encoded by glnA.
- UDP-N-acetylglucosamine + MurAc(oyl-L-Ala-D-gamma-Glu-L-Lys-D-Ala-D-Ala)-diphospho- undecaprenol ⇌ UDP + Undecaprenyl-diphospho-N-acetylmuramoyl-(N-acetylglucosamine)-L-alanyl-gamma-D-glutamyl-L-lysyl-D-alanyl-D-alanine in the cytosol. UDP-N-acetyl-D-glucosamine:N-acetyl-alpha-D-muramyl(oyl-L-Ala-gamma-D-Glu-L-Lys-D-Ala-D-Ala)-diphosphoundecaprenol 4-beta-N-acetylglucosaminlytransferase (EC 2.4.1.227), encoded by D3P10_RS06880.
- ATP + NH3 + Undecaprenyl-diphospho-N-acetylmuramoyl-(N-acetylglucosamine)-L-alanyl-gamma-D-glutamyl-L-lysyl-D-alanyl-D-alanine → ADP + Phosphate + H+ + Undecaprenyl-diphospho-N-acetylmuramoyl-(N-acetylglucosamine)-L-alanyl-D-isoglutaminyl-L-lysyl-D-alanyl-D-alanine in the cytosol. Undecaprenyl-diphospho-N-acetylmuramoyl-(N-acetylglucosamine)-L-alanyl-gamma-D-glutamyl-L-lysyl-D-alanyl-D-alanine:ammonia ligase (ADP-forming) (EC 6.3.5.-), encoded by glnA.

Genes: D3P10_RS06880, mraY, glnA, D3P10_RS10545

Subsystem: Peptidoglycan biosynthesis